Pyruvate metabolism in an organism or community that the file does not name
Subsystem of Bifidobacterium_12 (cgj-tang/MAMBO_MCMC_run), a genome-scale metabolic model of an organism or community that the file does not name. It holds 3 reactions and 3 genes.
The model file names no subsystems; reactions are grouped by the subsystem or pathway that their identifiers have in BiGG, VMH, KEGG or MetaCyc, so a group may be only a fragment of its pathway.

1. Acetyl-CoA:formate C-acetyltransferase (rxn00157_c0), EC 2.3.1.54
   Acetyl-CoA + Formate <-> CoA + Pyruvate  (cytosol_0)
   Genes: kb|g.1371.peg.459

2. (S)-Lactate:ferricytochrome-c 2-oxidoreductase (rxn00145_c0), EC 1.1.2.3
   2 Cytochrome c3+ + L-Lactate <-> Pyruvate + 2 H+ + 2 Cytochrome c2+  (cytosol_0)
   Genes: kb|g.1371.peg.997

3. Orthophosphate:oxaloacetate carboxyl-lyase (phosphorylating) (rxn00251_c0), EC 4.1.1.31
   Phosphate + Oxaloacetate + 2 H+ <-> H2O + CO2 + Phosphoenolpyruvate  (cytosol_0)
   Genes: kb|g.1371.peg.1904

Genes: kb|g.1371.peg.459, kb|g.1371.peg.1904, kb|g.1371.peg.997